Vitamin A metabolism in Salmonella enterica subsp enterica serovar Kentucky str CDC 191
Subsystem of AGORA2 Salmonella enterica subsp enterica serovar Kentucky str CDC 191, a genome-scale metabolic model of Salmonella enterica subsp enterica serovar Kentucky str CDC 191, version 2.01. It holds 4 reactions and 11 genes.

reaction | equation | compartment | EC | gene rule | PMID
Retinol Dehydrogenase (All-Trans) | NAD+ + All-trans-Retinol <=> H+ + NADH + All-trans-Retinal | cytosol | 1.1.1.1, 1.1.1.105 | SEKB_RS03775 or SEKB_RS15185 or SEKB_RS06030 or WP_000645184.1 or SEKB_RS02855 or WP_000864930.1 or WP_000152563.1 | -
Retinol Isomerase (11-Cis) | All-trans-Retinol <=> 11-cis-retinol | cytosol | 5.2.1.7 | WP_001216339.1 | -
Long-Chain-Alcohol O-Fatty-Acyltransferase | Palmitoyl-CoA (n-C16:0CoA) + 11-cis-retinol <=> 11-Cis-Retinyl-Palmitate + CoA | cytosol | 2.3.1.75, 2.3.1.76, 2.3.1.135 | WP_000582915.1 or WP_000086692.1 or SEKB_RS01730 | -
Acyl-CoA:retinol O-acyltransferase | Acyl coenzyme A + All-trans-Retinol <=> Retinyl Ester + CoA + H+ | cytosol | - | SEKB_RS01730 or WP_000086692.1 or WP_000582915.1 | -